Path2Models BMID000000141734: Tyrosine metabolism
Organism: Odoribacter splanchnicus (strain ATCC 29572 / DSM 20712 / JCM 15291 / NCTC 10825 / 1651/6)
6 reactions and 7 genes.
The model assigns no subsystems; reactions are grouped by the KEGG pathway of their KEGG reaction, so a group may be only a fragment of its pathway. Arrows are two-way because the pipeline did not curate directions.

- 2-oxoglutarate + L-tyrosine zwitterion <=> 3-(4-hydroxyphenyl)pyruvate + L-glutamate in the intracellular. L-tyrosine:2-oxoglutarate aminotransferase (EC 2.6.1.1, 2.6.1.5, 2.6.1.57, 2.6.1.9), encoded by Odosp_2707 or Odosp_3285 or Odosp_2101 or Odosp_3549.
- H(+) + H2O + dioxygen + L-tyrosine zwitterion <=> H(+) + NH4(+) + 3-(4-hydroxyphenyl)pyruvate + hydrogen peroxide in the intracellular. L-Tyrosine:oxygen oxidoreductase (deaminating) (EC 1.4.3.2), encoded by Odosp_2101 or Odosp_2707 or Odosp_3285 or Odosp_3549.
- pyruvate + L-tyrosine zwitterion <=> 3-(4-hydroxyphenyl)pyruvate + L-alanine zwitterion in the intracellular. L-tyrosine:pyruvate aminotransferase (EC 2.6.1.58), encoded by Odosp_2101 or Odosp_2707 or Odosp_3285 or Odosp_3549.
- H2O + 4-fumarylacetoacetate(2-) <=> H(+) + acetoacetate + fumarate(2-) in the intracellular. 4-fumarylacetoacetate fumarylhydrolase (EC 3.7.1.2), encoded by MetaCyc_GI68_1003_MONOMER.
- 3,4-dihydroxyphenylethyleneglycol + NAD(+) <=> H(+) + NADH(2-) + 3,4-dihydroxymandelaldehyde in the intracellular. 3,4-dihydroxyphenylethyleneglycol:NAD+ oxidoreductase (EC 1.1.1.1), encoded by Odosp_2058 or MetaCyc_GI68_3229_MONOMER.
- H(+) + NADH(2-) + (4-hydroxyphenyl)acetaldehyde <=> 2-(4-hydroxyphenyl)ethanol + NAD(+) in the intracellular. 4-Hydroxyphenylethanol:NAD+ oxidoreductase (EC 1.1.1.1, 1.1.1.90), encoded by MetaCyc_GI68_3229_MONOMER.

Genes: Odosp_2058, MetaCyc_GI68_3229_MONOMER, Odosp_2707, Odosp_3285, Odosp_2101, Odosp_3549, MetaCyc_GI68_1003_MONOMER